Porphyromonas gingivalis W83 SEED model (ModelSEED/ProjectNotebooks): Serine Biosynthesis
Organism: Porphyromonas gingivalis W83
3 reactions and 3 genes.

reaction | equation | compartment | EC | gene rule | PMID
3-Phospho-D-glycerate:NAD+ 2-oxidoreductase | NAD + 3-Phosphoglycerate ⇌ NADH + H+ + 3-Phosphonooxypyruvate | cytosol | 1.1.1.95 | peg.1101 | -
3-Phosphoserine:2-oxoglutarate aminotransferase | 2-Oxoglutarate + phosphoserine ⇌ L-Glutamate + 3-Phosphonooxypyruvate | cytosol | 2.6.1.52 | peg.1100 | -
L-O-Phosphoserine phosphohydrolase | H2O + phosphoserine → Phosphate + L-Serine + H+ | cytosol | 3.1.3.3 | peg.574 | -